Fatty Acid Metabolism in an organism or community that the file does not name
Subsystem of SRR9220520.asm1 (Gibbons-Lab/2021_microbiome_course_data), a genome-scale metabolic model of an organism or community that the file does not name. It holds 59 reactions and 11 genes.
The model file names no subsystems; reactions are grouped by the subsystem or pathway that their identifiers have in BiGG, VMH, KEGG or MetaCyc, so a group may be only a fragment of its pathway.

- 3-Hydroxypentoyl-CoA + NADP+ -> 3 Oxopentanoyl CoA + H+ + NADPH in the cytosol. 3R 3 Hydroxypentanoyl CoA reductase, encoded by k141_14_239.
- 3 Oxopentanoyl CoA + CoA -> Acetyl-CoA + Propanoyl-CoA in the cytosol. 3 Oxopentanoyl CoA thiolase, no gene assigned.
- Acetyl-CoA + 8 H+ + 3 Malonyl CoA + 6 NADPH -> 3 CO2 + 4 CoA + 2 H2O + 6 NADP+ + Octanoate (n-C8:0) in the cytosol. Fatty acid synthase  n C80   lumped reaction (EC 2.3.1.85), encoded by k141_26_102.
- 3 H+ + Malonyl CoA + 2 NADPH + Octanoate (n-C8:0) -> CO2 + CoA + Decanoate (n-C10:0) + H2O + 2 NADP+ in the cytosol. Fatty acid synthase  n C100 (EC 2.3.1.85), encoded by k141_26_102.
- Decanoate (n-C10:0) + 3 H+ + Malonyl CoA + 2 NADPH -> CO2 + CoA + Dodecanoate (n-C12:0) + H2O + 2 NADP+ in the cytosol. Fatty acid synthase  n C120 (EC 2.3.1.85), encoded by k141_26_102.
- Dodecanoate (n-C12:0) + 3 H+ + Malonyl CoA + 2 NADPH -> CO2 + CoA + H2O + 2 NADP+ + Tetradecanoate (n-C14:0) in the cytosol. Fatty acid synthase  n C140 (EC 2.3.1.85), encoded by k141_26_102.
- ATP + 7 CoA + 6 FAD + 6 H2O + 6 NAD+ + Tetradecanoate (n-C14:0) -> 7 Acetyl-CoA + AMP + 6 FADH2 + 6 H+ + 6 NADH + Diphosphate in the cytosol. Fatty acid oxidation (tetradecanoate), encoded by k141_14_239.
- 3 H+ + Malonyl CoA + 2 NADPH + Tetradecanoate (n-C14:0) -> CO2 + CoA + H2O + Hexadecanoate (n-C16:0) + 2 NADP+ in the cytosol. Fatty acid synthase  n C160 (EC 2.3.1.85), encoded by k141_26_102.
- ATP + 8 CoA + 7 FAD + 7 H2O + Hexadecanoate (n-C16:0) + 7 NAD+ -> 8 Acetyl-CoA + AMP + 7 FADH2 + 7 H+ + 7 NADH + Diphosphate in the cytosol. Fatty acid oxidation (n-C16:0), encoded by k141_14_239.
- 3 H+ + Hexadecanoate (n-C16:0) + Malonyl CoA + 2 NADPH -> CO2 + CoA + H2O + 2 NADP+ + Octadecanoate (n-C18:0) in the cytosol. Fatty acid synthase  n C180 (EC 2.3.1.85), encoded by k141_26_102.
- ATP + 9 CoA + 8 FAD + 8 H2O + 8 NAD+ + Octadecanoate (n-C18:0) -> 9 Acetyl-CoA + AMP + 8 FADH2 + 8 H+ + 8 NADH + Diphosphate in the cytosol. Fatty acid oxidation (octadecanoate), encoded by k141_14_239.
- 4 H+ + Hexadecanoate (n-C16:0) + Malonyl CoA + 3 NADPH + O2 -> CO2 + CoA + 3 H2O + 3 NADP+ + Octadecenoate (n-C18:1) in the cytosol. Fatty acid synthase  n C181, encoded by k141_26_102.
- ATP + 9 CoA + 7 FAD + 8 H2O + 8 NAD+ + Octadecenoate (n-C18:1) -> 9 Acetyl-CoA + AMP + 7 FADH2 + 8 H+ + 8 NADH + Diphosphate in the cytosol. FAO10, encoded by k141_14_239.
- 4 H+ + Malonyl CoA + 3 NADPH + O2 + Tetradecanoate (n-C14:0) -> CO2 + CoA + 3 H2O + Hexadecenoate (n-C16:1) + 3 NADP+ in the cytosol. Fatty acid synthase  n C161, encoded by k141_26_102.
- ATP + 8 CoA + 6 FAD + 7 H2O + Hexadecenoate (n-C16:1) + 7 NAD+ -> 8 Acetyl-CoA + AMP + 6 FADH2 + 7 H+ + 7 NADH + Diphosphate in the cytosol. FAO11, encoded by k141_14_239.
- ATP + CoA + Dodecanoate (n-C12:0) -> AMP + Dodecanoyl-CoA (n-C12:0CoA) + Diphosphate in the cytosol. Long-Chain-Fatty-Acid Coenzyme A Ligase, encoded by k141_14_290 or k141_14_473 or k141_18_98 or k141_29_31.
- H+ + NADPH + O2 + Stearoyl-CoA (n-C18:0CoA) -> 2 H2O + NADP+ + Octadecenoyl-CoA (n-C18:1CoA) in the cytosol. Stearoyl CoA desaturase  n C180CoA   n C181CoA (EC 1.14.19.1), no gene assigned.
- H2O + Hep 2 enoyl CoA <-> 3 Hydroxyheptanoyl CoA in the cytosol. 3 hydroxyacyl CoA dehydratase  3 hydroxyheptanoyl CoA, encoded by k141_14_239.
- 3 Hydroxyheptanoyl CoA + NAD+ -> 3 oxoheptanoyl CoA + H+ + NADH in the cytosol. 3 hydroxyacyl CoA dehydrogenase   3 oxoheptaryl CoA, encoded by k141_14_239.
- H2O + Nona 2 enoyl CoA <-> 3 Hydroxynonanoyl CoA in the cytosol. 3 hydroxyacyl CoA dehydratase  3 hydroxynonanoyl CoA, encoded by k141_14_239.
- 3 Hydroxynonanoyl CoA + NAD+ -> 3 Oxononanoyl CoA + H+ + NADH in the cytosol. 3 hydroxyacyl CoA dehydrogenase  3 oxononaryl CoA, encoded by k141_14_239.
- H2O + Phenyl deca 2 enoyl CoA <-> 3 Hydroxyphenyldecanoyl CoA in the cytosol. 3 hydroxyacyl CoA dehydratase  3 hydroxyphenyldecanoyl CoA, encoded by k141_14_239.
- 3 Hydroxyphenyldecanoyl CoA + NAD+ -> 3 Oxophenyldecanoyl CoA + H+ + NADH in the cytosol. 3 hydroxyacyl CoA dehydrogenase  3 oxophenydecanoyl CoA, encoded by k141_14_239.
- H2O + Phenyl nona 2 enoyl CoA <-> 3 Hydroxyphenylnonanoyl CoA in the cytosol. 3 hydroxyacyl CoA dehydratase  3 hydroxyphenylnonanoyl CoA, encoded by k141_14_239.
- 3 Hydroxyphenylnonanoyl CoA + NAD+ -> 3 Oxophenylnonanoyl CoA + H+ + NADH in the cytosol. 3 hydroxyacyl CoA dehydrogenase  3 oxophenynonanoyl CoA, encoded by k141_14_239.
- H2O + Phenyl octa 2 enoyl CoA <-> 3 Hydroxyphenyloctanoyl CoA in the cytosol. 3 hydroxyacyl CoA dehydratase  3 hydroxyphenyloctanoyl CoA, encoded by k141_14_239.
- 3 Hydroxyphenyloctanoyl CoA + NAD+ -> 3 Oxophenyloctanoyl CoA + H+ + NADH in the cytosol. 3 hydroxyacyl CoA dehydrogenase  3 oxophenyoctanoyl CoA, encoded by k141_14_239.
- H2O + Phenyl hepta 2 enoyl CoA <-> 3 Hydroxyphenylheptanoyl CoA in the cytosol. 3 hydroxyacyl CoA dehydratase  3 hydroxyphenylheptanoyl CoA, encoded by k141_14_239.
- 3 Hydroxyphenylheptanoyl CoA + NAD+ -> 3 Oxophenylheptanoyl CoA + H+ + NADH in the cytosol. 3 hydroxyacyl CoA dehydrogenase  3 oxophenyheptanoyl CoA, encoded by k141_14_239.
- H2O + Phenyl hexa 2 enoyl CoA <-> 3 Hydroxyphenylhexanoyl CoA in the cytosol. 3 hydroxyacyl CoA dehydratase  3 hydroxyphenylhexanoyl CoA, encoded by k141_14_239.
- 3 Hydroxyphenylhexanoyl CoA + NAD+ -> 3 Oxophenylhexanoyl CoA + H+ + NADH in the cytosol. 3 hydroxyacyl CoA dehydrogenase  3 oxophenyhexanoyl CoA, encoded by k141_14_239.
- H2O + Phenyl pent 2 enoyl CoA <-> 3 Hydroxyphenylpentanoyl CoA in the cytosol. 3 hydroxyacyl CoA dehydratase  3 hydroxyphenylpentanoyl CoA, encoded by k141_14_239.
- 3 Hydroxyphenylpentanoyl CoA + NAD+ -> 3 Oxophenylpentanoyl CoA + H+ + NADH in the cytosol. 3 hydroxyacyl CoA dehydrogenase  3 oxophenypentanoyl CoA, encoded by k141_14_239.
- H2O + 4 Phenyl but 2 enoyl CoA <-> 3 Hydroxyphenylbutanoyl CoA in the cytosol. 3 hydroxyacyl CoA dehydratase  3 hydroxyphenylbutyryl CoA, encoded by k141_14_239.
- 3 Hydroxyphenylbutanoyl CoA + NAD+ -> 3 Oxophenylbutanoyl CoA + H+ + NADH in the cytosol. 3 hydroxyacyl CoA dehydrogenase  3 oxophenybutyryl CoA, encoded by k141_14_239.
- 6 acetylthiohex 2 enoyl CoA + H2O <-> 3 Hydroxy 6 acetylthiohexanoyl CoA in the cytosol. 3 hydroxyacyl CoA dehydratase  3 hydroxy 6 acetylthiohexanoyl CoA, encoded by k141_14_239.
- 3 Hydroxy 6 acetylthiohexanoyl CoA + NAD+ -> 3 Oxo 6 acetylthiohexanoyl CoA + H+ + NADH in the cytosol. 3 hydroxyacyl CoA dehydrogenase  3 oxo 6acetylthiohexanoyl CoA, encoded by k141_14_239.
- S 3 hydroxy 7Z tetradecenyl CoA <-> H2O + Trans cis tetradeca 2 7 dienoyl CoA in the cytosol. 3 hydroxyacyl CoA dehydratase  3 hydroxy  7Z  tetradecenyl CoA, encoded by k141_14_239.
- S 3 hydroxy 5Z dodedecenyl CoA <-> Trans cis dodedeca 2 5 dienoyl CoA + H2O in the cytosol. 3 hydroxyacyl CoA dehydratase  3 hydroxy  5Z  dodedecenyl CoA, encoded by k141_14_239.
- 3-hydroxy-(5Z)-dodecenoyl-CoA <-> H2O + Trans cis tetradeca 2 5 dienoyl CoA in the cytosol. 3 hydroxyacyl CoA dehydratase  3 hydroxy  5Z  tetradecenyl CoA, encoded by k141_14_239.
- S 3 hydroxy 5Z 8Z tetradecedienyl CoA <-> H2O + Trans cis cis tetradec 2 5 8 trienoyl CoA in the cytosol. 3 hydroxyacyl CoA dehydratase  3 hydroxy  5Z 8Z  tetradec dienyl CoA, encoded by k141_14_239.
- S 3 hydroxy 6Z dodedecenyl CoA <-> Trans cis dodedec 2 6 dienoyl CoA + H2O in the cytosol. 3 hydroxyacyl CoA dehydratase  3 hydroxy  6Z  dodedecenyl CoA, encoded by k141_14_239.
- 3 Hydroxy 4Z decenoyl CoA <-> 2 trans 4 cis decadienoyl CoA + H2O in the cytosol. 3 hydroxyacyl CoA dehydratase  3 hydroxy  4Z  decenyl CoA, encoded by k141_14_239.
- 2 trans 4 cis decadienoyl CoA + H+ + NADPH -> Trans-Dec-2-enoyl-CoA + NADP+ in the cytosol. 2 4 dienoyl CoA reductase, encoded by k141_6_53.
- H2O + Linoleic coenzyme A -> CoA + H+ + Linoleic acid (all cis C18:2) n-6 in the cytosol. Linoleoyl-CoA hydrolase (18:2(9Z,12Z)) (EC 3.1.2.2), encoded by k141_26_270.
- ATP + CoA + Tetradecenoate (n-C14:1) -> AMP + Diphosphate + Tetradecenoyl-CoA (n-C14:1CoA) in the cytosol. Fatty acid  CoA ligase  tetradecenoate (EC 6.2.1.3), encoded by k141_14_290 or k141_14_352 or k141_14_473 or k141_18_98 or k141_29_31.
- ATP + CoA + Hexanoate (n-C6:0) -> AMP + Hexanoyl-CoA (n-C6:0CoA) + Diphosphate in the cytosol. Fatty acid  CoA ligase  hexanoate, no gene assigned.
- S 3 hydroxy 7Z tetradecenyl CoA + NAD+ -> 3 oxo 7Z tetradecenyl CoA + H+ + NADH in the cytosol. 3 hydroxyacyl CoA dehydrogenase  3 oxo  7Z  tetradecenyl CoA, encoded by k141_14_239.
- S 3 hydroxy 5Z dodedecenyl CoA + NAD+ -> 3 oxo 5Z dodedecenyl CoA + H+ + NADH in the cytosol. 3 hydroxyacyl CoA dehydrogenase  3 oxo  5Z  dodedecenyl CoA, encoded by k141_14_239.
- 3-hydroxy-(5Z)-dodecenoyl-CoA + NAD+ -> 3 oxo 5Z tetradecenyl CoA + H+ + NADH in the cytosol. 3 hydroxyacyl CoA dehydrogenase  3 oxo  5Z  tetradecenyl CoA, encoded by k141_14_239.
- S 3 hydroxy 5Z 8Z tetradecedienyl CoA + NAD+ -> 3 oxo 5Z 8Z tetradec dienyl CoA + H+ + NADH in the cytosol. 3 hydroxyacyl CoA dehydrogenase  3 oxo  5Z 8Z  tetradec dienyl CoA, encoded by k141_14_239.
- S 3 hydroxy 6Z dodedecenyl CoA + NAD+ -> 3 oxo 6Z dodedecenyl CoA + H+ + NADH in the cytosol. 3 hydroxyacyl CoA dehydrogenase  3 oxo  6Z  dodedecenyl CoA, encoded by k141_14_239.
- 3 Hydroxy 4Z decenoyl CoA + NAD+ -> 3 oxo 4Z decenoyl CoA + H+ + NADH in the cytosol. 3 hydroxyacyl CoA dehydrogenase  3 oxo  4Z  decenyl CoA, encoded by k141_14_239.
- H2O + Vaccenyl coenzyme A -> CoA + H+ + Vaccenic acid in the cytosol. Palmitoyl Coenzyme A Hydrolase, encoded by k141_26_270.
- H+ + Malonyl CoA -> Acetyl-CoA + CO2 in the cytosol. Malonyl-CoA Decarboxylase cytoplasmic (EC 4.1.1.9), encoded by k141_26_100 and k141_26_101.
- H2O + Pentanoyl-CoA -> CoA + H+ + Pentanoate in the cytosol. Fatty acid CoA thioesterase  pentanoate, encoded by k141_26_270.
- ATP + CoA + Pentanoate -> AMP + Diphosphate + Pentanoyl-CoA in the cytosol. Fatty acid  CoA ligase  pentanoate, no gene assigned.
- H2O + Heptanoyl-COA -> CoA + H+ + Heptanoate in the cytosol. Fatty acid CoA thioesterase  heptanoate, encoded by k141_26_270.
- ATP + CoA + Heptanoate -> AMP + Heptanoyl-COA + Diphosphate in the cytosol. Acyl-CoA synthetase (7:0), encoded by k141_14_352 or k141_18_98.

Genes: k141_6_53, k141_14_239, k141_26_270, k141_14_290, k141_14_352, k141_14_473, k141_18_98, k141_29_31, k141_26_102, k141_26_100, k141_26_101